A KEGG organism pathway
Organism: Microbacterium sp. 1.5R (Prokaryotes > Bacteria > Actinomycetota > Microbacterium)
Genes are placed on KEGG's reference pathway by orthology. The organism may not use every step.

## Interactions and regulation (reference wiring, genes placed by orthology)
- Key: -> activation, -| inhibition, => induced expression, =| repressed expression, --- binding, -+- dissociation, ..> indirect effect, -/- lost interaction, ... state change.
- Orthophosphate is linked to the complex of BMW26_12430 [pstB] + BMW26_12425 [pstA] + BMW26_12420 [pstC] + BMW26_12415 [pstS] (relation type not given)
- L-Glutamine is linked to the complex of BMW26_02075 [glnQ] + BMW26_02070 [glnH] (relation type not given)
- Orthophosphoric monoester is linked to the complex of BMW26_00810 [phnC]/BMW26_13645 [phnC] + BMW26_00815 [phnE]/BMW26_13640 [phnE] + BMW26_00805 [phnD]/BMW26_13650 [phnD] (relation type not given)
- Teichoic acid is linked to the complex of BMW26_13185 [tagH] + BMW26_13190 [tagG] (relation type not given)
- Alkanesulfonate is linked to the complex of BMW26_10470 [ssuB] + BMW26_10460 [ssuC] + BMW26_10465 [ssuA] (relation type not given)
- Hemine is linked to the complex of BMW26_00270 [hrtA] + BMW26_00265 [hrtB] (relation type not given)
- Fe3+ is linked to the complex of BMW26_01070 [afuC] + BMW26_01065 [afuB] + BMW26_01075 [afuA] (relation type not given)
- Molybdate is linked to the complex of BMW26_01805 [modC] + BMW26_01800 [modB] + BMW26_01795 [modA] (relation type not given)
- L-Cystine is linked to the complex of glnQ + BMW26_12820 [tcyB] + BMW26_12825 [tcyA] (relation type not given)
- L-Glutamate is linked to the complex of BMW26_11100 [gluA] + BMW26_11085 [gluD] + BMW26_11090 [gluC] + BMW26_11095 [gluB] (relation type not given)
- Maltose/Maltodextrin is linked to BMW26_12315 [msmX] (relation type not given)
- Betaine/Choline/L-Proline is linked to the complex of BMW26_00710 [proV] + BMW26_00715 [proW] + BMW26_00720 [proX] (relation type not given)
- Betaine/Choline/L-Proline is linked to the complex of BMW26_00560 [opuBD] group (BMW26_00560 [opuBD], BMW26_00565 [opuBD], BMW26_13910 [opuBD], BMW26_13915 [opuBD]) + BMW26_00570 [opuC]/BMW26_13905 [opuC] (relation type not given)
- Galactose oligosaccharide/Cyclomaltodextrin/Maltodextrin is linked to the complex of BMW26_12315 [msmX] + BMW26_01620 [ganQ]/BMW26_13295 [ganQ] + BMW26_01615 [ganP]/BMW26_13300 [ganP] + BMW26_01610 [cycB]/BMW26_13305 [cycB] (relation type not given)
- L-Valine/L-Leucine/L-Isoleucine is linked to the complex of BMW26_04130 [livF]/BMW26_04935 [livF] + BMW26_04940 [livG]/BMW26_04135 [livG] + BMW26_04140 [livM]/BMW26_04940 [livG] + BMW26_04145 [livH]/BMW26_04945 [livH] + BMW26_04125 [livK]/BMW26_04950 [livK] (relation type not given)
- Melibiose/Raffinose/Isomaltotriose is linked to the complex of BMW26_12315 [msmX] + BMW26_04535 [msmG]/BMW26_13770 [msmG]/BMW26_16750 [msmG] + BMW26_04540 [msmF]/BMW26_16755 [msmF] + BMW26_04545 [msmE]/BMW26_13760 [msmE]/BMW26_16760 [msmE] (relation type not given)
- Mannitol/D-Sorbitol is linked to BMW26_12315 [msmX] (relation type not given)
- D-Methionine is linked to the complex of BMW26_11665 [metN] + BMW26_11660 [metI] + BMW26_11670 [metQ] (relation type not given)
- Sucrose/Maltose/alpha,alpha-Trehalose is linked to the complex of BMW26_12745 [aglE] + BMW26_12315 [msmX] + BMW26_12735 [aglG] + BMW26_12740 [aglF] (relation type not given)
- Aldotetraouronic acid is linked to the complex of BMW26_06485 [lplC] + BMW26_06480 [lplB] + BMW26_06490 [lplA] (relation type not given)
- Oligopeptide is linked to the complex of BMW26_05595 [oppF] + BMW26_05590 [oppC] + BMW26_05585 [oppB] + BMW26_05580 [oppA] (relation type not given)
- Glutathione is linked to the complex of BMW26_09980 [gsiA] + BMW26_09975 [gsiD] + BMW26_09970 [gsiC] + BMW26_09985 [gsiB] (relation type not given)
- Cellobiose is linked to the complex of BMW26_12315 [msmX] + BMW26_01985 [cebG] + BMW26_01980 [cebF] + BMW26_01975 [cebE] (relation type not given)
- Chitobiose is linked to the complex of BMW26_16175 [chiG] + BMW26_16170 [chiF] + BMW26_16165 [chiE] (relation type not given)
- alpha-1,5-L-Arabinobiose/alpha-1,5-L-Arabinotriose/alpha-1,5-L-Arabinotetraose is linked to BMW26_12315 [msmX] (relation type not given)
- Chitobiose is linked to the complex of BMW26_03790 [dasC] + BMW26_03785 [dasB] + BMW26_03780 [dasA] + BMW26_12315 [msmX] (relation type not given)
- Coelichelin/Fe-enterobactin is linked to the complex of BMW26_01570 [fagD]/BMW26_15050 [fagD] + BMW26_01575 [fepD]/BMW26_15055 [fepD] + fecE/BMW26_01585 [fepC] + BMW26_01580 [fepG]/BMW26_15060 [fepG] (relation type not given)
- D-Glucose/D-Mannose is linked to BMW26_12315 [msmX] (relation type not given)
- Adenosine/Inosine/Uridine is linked to the complex of BMW26_11530 [bmpA] + BMW26_11515 [nupC] + BMW26_11525 [nupA] + BMW26_11520 [nupB] (relation type not given)
- AI-2/D-Ribose/D-Xylose is linked to the complex of BMW26_11950 [rbsA]/BMW26_14510 [rbsA]/BMW26_15600 [rbsA] + BMW26_11940 [rbsC] group (BMW26_11940 [rbsC], BMW26_11945 [rbsC], BMW26_14515 [rbsC], BMW26_14520 [rbsC], BMW26_15595 [rbsC]) + BMW26_11935 [rbsB]/BMW26_14505 [rbsB]/BMW26_15590 [rbsB] (relation type not given)
- D-Galactofuranose is linked to the complex of BMW26_15470 [ytfQ] + BMW26_15465 [ytfR]/BMW26_15475 [ytfR] + BMW26_15455 [ytfT]/BMW26_15460 [ytfT] (relation type not given)
- Biotin is linked to the complex of BMW26_09730 [bioN] + BMW26_09735 [bioM] + BMW26_09740 [bioY] (relation type not given)
- D-Rhamnose is linked to the complex of BMW26_02890 [rhaT] + BMW26_02900 [rhaQ] + BMW26_02895 [rhaP] + BMW26_02905 [rhaS] (relation type not given)
- Biotin is linked to the complex of BMW26_02265 [ecfT]/BMW26_15775 [ecfT] + BMW26_09740 [bioY] (relation type not given)

## Genes
- BMW26_10465: ABC transporter substrate-binding protein [K15553]
- BMW26_10460: nitrate ABC transporter permease [K15554]
- BMW26_10470: ABC transporter [K15555; EC 7.6.2.14]
- BMW26_01795: molybdate ABC transporter substrate-binding protein [K02020]
- BMW26_01800: molybdenum ABC transporter permease subunit [K02018]
- BMW26_01805: ABC transporter ATP-binding protein [K02017; EC 7.3.2.5]
- BMW26_01075: ABC transporter substrate-binding protein [K02012]
- BMW26_01065: iron ABC transporter permease [K02011]
- BMW26_01070: molybdenum ABC transporter ATP-binding protein [K02010; EC 7.2.2.7]
- BMW26_00720: glycine/betaine ABC transporter substrate-binding protein [K02002]
- BMW26_00715: glycine/betaine ABC transporter [K02001]
- BMW26_00710: glycine betaine ABC transporter ATP-binding protein [K02000; EC 7.6.2.9]
- BMW26_00570: glycine/betaine ABC transporter [K05845]
- BMW26_13905: hypothetical protein [K05845]
- BMW26_00560: ABC transporter permease [K05846]
- BMW26_00565: glycine/betaine ABC transporter permease [K05846]
- BMW26_13910: hypothetical protein [K05846]
- BMW26_13915: ABC transporter permease [K05846]
- BMW26_12315: sugar ABC transporter ATP-binding protein [K10112; EC 7.5.2.-]
- BMW26_01610: maltose ABC transporter substrate-binding protein [K15770]
- BMW26_13305: maltose ABC transporter substrate-binding protein [K15770]
- BMW26_01615: maltose ABC transporter permease [K15771]
- BMW26_13300: maltose ABC transporter permease [K15771]
- BMW26_01620: sugar ABC transporter permease [K15772]
- BMW26_13295: sugar ABC transporter permease [K15772]
- BMW26_04545: sugar ABC transporter substrate-binding protein [K10117]
- BMW26_13760: sugar ABC transporter substrate-binding protein [K10117]
- BMW26_16760: carbohydrate-binding protein [K10117]
- BMW26_04540: ABC transporter permease [K10118]
- BMW26_16755: sugar ABC transporter permease [K10118]
- BMW26_04535: ABC transporter permease [K10119]
- BMW26_13770: thiamine ABC transporter ATP-binding protein [K10119]
- BMW26_16750: ABC transporter permease [K10119]
- BMW26_12745: sugar ABC transporter substrate-binding protein [K10232]
- BMW26_12740: ABC transporter permease [K10233]
- BMW26_12735: sugar ABC transporter permease [K10234]
- BMW26_06490: hypothetical protein [K17318]
- BMW26_06480: sugar ABC transporter permease [K17319]
- BMW26_06485: sugar ABC transporter permease [K17320]
- BMW26_01975: sugar-binding protein [K10240]
- BMW26_01980: ABC transporter permease [K10241]
- BMW26_01985: sugar ABC transporter permease [K10242]
- BMW26_03780: sugar ABC transporter substrate-binding protein [K17329]
- BMW26_03785: sugar ABC transporter permease [K17330]
- BMW26_03790: sugar ABC transporter permease [K17331]
- BMW26_16165: hypothetical protein [K17244]
- BMW26_16170: ABC transporter permease [K17245]
- BMW26_16175: ABC transporter permease [K17246]
- BMW26_11710: sugar ABC transporter substrate-binding protein [K10546]
- BMW26_11715: sugar ABC transporter permease [K10547]
- BMW26_11720: ABC transporter ATP-binding protein [K10548; EC 7.5.2.-]
- BMW26_11530: BMP family ABC transporter substrate-binding protein [K07335]
- BMW26_11520: ABC transporter permease [K23535]
- BMW26_11515: ABC transporter permease [K23536]
- BMW26_11525: heme ABC transporter ATP-binding protein [K23537]
- BMW26_11935: ABC transporter substrate-binding protein [K10439]
- BMW26_14505: hypothetical protein [K10439]
- BMW26_15590: BMP family ABC transporter substrate-binding protein [K10439]
- BMW26_11940: ABC transporter permease [K10440]
- BMW26_11945: ABC transporter permease [K10440]
- BMW26_14515: hypothetical protein [K10440]
- BMW26_14520: hypothetical protein [K10440]
- BMW26_15595: ribose ABC transporter permease [K10440]
- BMW26_11950: sugar ABC transporter ATP-binding protein [K10441; EC 7.5.2.7]
- BMW26_14510: hypothetical protein [K10441; EC 7.5.2.7]
- BMW26_15600: D-xylose ABC transporter ATP-binding protein [K10441; EC 7.5.2.7]
- BMW26_15655: D-ribose pyranase [K06726; EC 5.4.99.62]
- BMW26_15470: sugar ABC transporter substrate-binding protein [K23508]
- BMW26_15455: sugar ABC transporter permease [K23509]
- BMW26_15460: sugar ABC transporter permease [K23509]
- BMW26_15465: sugar ABC transporter ATP-binding protein [K10820; EC 7.5.2.9]
- BMW26_15475: sugar ABC transporter ATP-binding protein [K10820; EC 7.5.2.9]
- BMW26_02905: rhamnose ABC transporter substrate-binding protein [K10559]
- BMW26_02895: ATPase [K10560]
- BMW26_02900: ATPase [K10561]
- BMW26_02890: D-xylose ABC transporter ATP-binding protein [K10562; EC 7.5.2.-]
- BMW26_12415: phosphate ABC transporter substrate-binding protein PstS [K02040]
- BMW26_12420: phosphate ABC transporter permease subunit PstC [K02037]
- BMW26_12425: phosphate ABC transporter, permease protein PstA [K02038]
- BMW26_12430: phosphate ABC transporter ATP-binding protein [K02036; EC 7.3.2.1]
- BMW26_00805: phosphate ABC transporter substrate-binding protein [K02044]
- BMW26_13650: phosphate/phosphite/phosphonate ABC transporter substrate-binding protein [K02044]
- BMW26_00815: phosphonate ABC transporter, permease protein PhnE [K02042]
- BMW26_13640: phosphate starvation-inducible protein PhoH [K02042]
- BMW26_00810: phosphonate ABC transporter ATP-binding protein [K02041; EC 7.3.2.2]
- BMW26_13645: phosphonate ABC transporter ATP-binding protein [K02041; EC 7.3.2.2]
- BMW26_02070: glutamine ABC transporter permease [K10036, K10037]
- BMW26_02075: peptide ABC transporter ATP-binding protein [K10038; EC 7.4.2.1]
- BMW26_11095: ABC transporter substrate-binding protein [K10005]
- BMW26_11090: amino acid ABC transporter permease [K10006]
- BMW26_11085: amino acid ABC transporter permease [K10007]
- BMW26_11100: glutamate ABC transporter ATP-binding protein [K10008; EC 7.4.2.1]
- BMW26_12825: polar amino acid ABC transporter substrate-binding protein [K02424]
- BMW26_12820: amino acid ABC transporter permease [K10009]
- glnQ (BMW26_12815): glutamine ABC transporter ATP-binding protein [K10010; EC 7.4.2.1]
- BMW26_04125: amino acid ABC transporter substrate-binding protein [K01999]
- BMW26_04950: branched-chain amino acid ABC transporter substrate-binding protein [K01999]
- BMW26_04145: branched-chain amino acid ABC transporter permease [K01997]
- BMW26_04945: branched-chain amino acid ABC transporter permease [K01997]
- BMW26_04140: branched-chain amino acid ABC transporter permease [K01998]
- BMW26_04940: branched-chain amino acid ABC transporter permease [K01995, K01998]
- BMW26_04135: ABC transporter ATP-binding protein [K01995]
- BMW26_04130: ABC transporter ATP-binding protein [K01996]
- BMW26_04935: ABC transporter ATP-binding protein [K01996]
- BMW26_11670: methionine ABC transporter substrate-binding protein [K02073]
- BMW26_11660: methionine ABC transporter ATP-binding protein [K02072]
- BMW26_11665: methionine ABC transporter ATP-binding protein [K02071]
- BMW26_05580: ABC transporter substrate-binding protein [K15580]
- BMW26_05585: ABC transporter permease [K15581]
- BMW26_05590: peptide ABC transporter permease [K15582]
- BMW26_05595: ABC transporter ATP-binding protein [K10823, K15583]
- BMW26_09985: ABC transporter substrate-binding protein [K13889]
- BMW26_09970: ABC transporter permease [K13890]
- BMW26_09975: peptide ABC transporter permease [K13891]
- BMW26_09980: peptide ABC transporter ATP-binding protein [K13892]
- BMW26_01570: ABC transporter substrate-binding protein [K25286]
- BMW26_15050: iron ABC transporter substrate-binding protein [K25286]
- BMW26_01575: iron ABC transporter permease [K23186]
- BMW26_15055: ABC transporter permease [K23186]
- BMW26_01580: ABC transporter permease [K23187]
- BMW26_15060: iron ABC transporter permease [K23187]
- BMW26_01585: iron dicitrate ABC transporter ATP-binding protein [K23188; EC 7.2.2.17, 7.2.2.-]
- fecE (BMW26_15065): iron-dicitrate transporter ATP-binding subunit [K23188; EC 7.2.2.17, 7.2.2.-]
- BMW26_09740: BioY family transporter [K03523]
- BMW26_09730: hypothetical protein [K16783]
- BMW26_09735: energy-coupling factor ABC transporter ATP-binding protein [K16784; EC 7.6.2.-]
- BMW26_02265: cobalt ABC transporter permease [K16785]
- BMW26_15775: ABC transporter [K16785]
- BMW26_13190: hypothetical protein [K09692]
- BMW26_13185: hypothetical protein [K09693; EC 7.5.2.4]
- BMW26_00265: ABC transporter substrate-binding protein [K09813]
- BMW26_00270: ABC transporter ATP-binding protein [K09814; EC 7.6.2.-]
- BMW26_11195: cell division protein FtsX [K09811]
- BMW26_11200: cell division ATP-binding protein FtsE [K09812]
- BMW26_15800: multidrug ABC transporter ATP-binding protein [K18887]
- BMW26_15795: multidrug ABC transporter ATP-binding protein [K18888]
- BMW26_14635: thiol reductant ABC exporter subunit CydC [K16012]
- BMW26_14640: thiol reductant ABC exporter subunit CydD [K16013]
- BMW26_10265: hypothetical protein [K05685; EC 7.6.2.-]

## Compounds on the reference map, across all species
Orthophosphate; L-Glutamate; D-Glucose; Heme; Manganese; Glycine; Zinc cation; L-Alanine; L-Lysine; L-Aspartate; Glutathione; Sulfate; L-Arginine; L-Glutamine; L-Serine; Copper; L-Ornithine; L-Phenylalanine; Urea; Nitrite; Sucrose; sn-Glycerol 3-phosphate; D-Fructose; Oligopeptide; Dipeptide; Choline; Glycerol; Biotin; D-Ribose; L-Leucine; Putrescine; L-Histidine; myo-Inositol; N-Acetyl-D-glucosamine; L-Proline; L-Amino acid; D-Mannose; Cobalt ion; D-Xylose; L-Valine; Cellobiose; L-Threonine; Maltose; Adenosine; Lactose; Nitrate; Taurine; Riboflavin; L-Arabinose; HCO3-; Nickel; Inosine; Uridine; Spermidine; Thiosulfate; Deoxyguanosine; D-Galacturonate; Lipopolysaccharide; Thiamine; Xylitol; Guanosine; Mannitol; L-Isoleucine; 5-Aminolevulinate; Pectate; Cytidine; Carnitine; L-Cystine; Raffinose; Erythritol; Deoxyuridine; Deoxyadenosine; Betaine; D-Sorbitol; D-Methionine; Phospholipid; Deoxycytidine; Choline sulfate; Cyclomaltodextrin; alpha,alpha-Trehalose; Orthophosphoric monoester; Hydroxyproline; Inositol 1-phosphate; 4-Trimethylammoniobutanoate; 4-Amino-5-hydroxymethyl-2-methylpyrimidine; Sodium cation; Cyanate; D-Allose; Phthalate; Xylobiose; Bacitracin; Chitobiose; Nopaline; D-Rhamnose; Xanthosine; Lipoprotein; Maltotriose; Maltodextrin; Oleandomycin; Isomaltotriose; Digalacturonate; 2-Aminoethylphosphonate; Galactose oligosaccharide; Methyl beta-D-galactoside; (E)-4-(Trimethylammonio)but-2-enoate; Octopine; Ciprofloxacin; Melibiose; Deoxyinosine; Vitamin B12; Fe(III)hydroxamate; Fe(III)dicitrate; Fe-enterobactin; Molybdate; Norfloxacin; Capsular polysaccharide; Lipo-oligosaccharide; Teichoic acid; Hemine; Sparfloxacin; Moxifloxacin; Polymyxin B; Colistin sulfate; Fe2+; Fe3+; Alkanesulfonate; Coelichelin; AI-2; Mannopine; Nickel(2+); N-Formyl-4-amino-5-aminomethyl-2-methylpyrimidine; alpha-1,5-L-Arabinobiose; alpha-1,5-L-Arabinotriose; alpha-1,5-L-Arabinotetraose; Aldotetraouronic acid; Tungstate; D-Galactofuranose; S-Methyl-L-cysteine; Maltotetraose

The pathway described above: ABC transporters - Microbacterium sp. 1.5R
KEGG pathway micr02010
Class: Environmental Information Processing > Membrane transport

The ATP-binding cassette (ABC) transporters form one of the largest known protein families, and are widespread in bacteria, archaea, and eukaryotes. They couple ATP hydrolysis to active transport of a wide variety of substrates such as ions, sugars, lipids, sterols, peptides, proteins, and drugs. The structure of a prokaryotic ABC transporter usually consists of three components; typically two integral membrane proteins each having six transmembrane segments, two peripheral proteins that bind and hydrolyze ATP, and a periplasmic (or lipoprotein) substrate-binding protein. Many of the genes for the three components form operons as in fact observed in many bacterial and archaeal genomes. On the other hand, in a typical eukaryotic ABC transporter, the membrane spanning protein and the ATP-binding protein are fused, forming a multi-domain protein with the membrane-spanning domain (MSD) and the nucleotide-binding domain (NBD).
